One subsystem of AGORA2 Streptococcus agalactiae GB00588, a genome-scale metabolic model of Streptococcus agalactiae GB00588, version 2.01: 5 reactions and 6 genes.

1. Alanyl Aminopeptidase (Cys-Gly), EC 3.4.11.1, 3.4.11.2, 3.4.11.23, 3.4.13.-, 3.4.13.18
   L-cysteinylglycine + H2O -> L-cysteine + Glycine  (cytosol)
   Genes: (QOR44_RS04050 or SAG0331_RS111175) or SAG0331_RS117300

2. Gamma-Glutamylcysteine Synthetase, EC 6.3.2.2
   ATP + L-cysteine + L-glutamate -> ADP + gamma-L-Glutamyl-L-cysteine + H+ + phosphate  (cytosol)
   Genes: SAG0331_RS118945

3. Glutathione Synthetase, EC 6.3.2.3
   ATP + gamma-L-Glutamyl-L-cysteine + Glycine -> ADP + Reduced glutathione + H+ + phosphate  (cytosol)
   Genes: SAG0331_RS118945

4. glutathione disulfide reductase, EC 1.8.1.7
   2 Reduced glutathione + NADP+ <-> Oxidized glutathione + H+ + NADPH  (cytosol)
   Genes: SAG0331_RS113035

5. trypanothione:hydroperoxide oxidoreductase
   N1,N8-Bis(glutathionyl)spermidine + Hydroperoxide <-> H2O + ROH + Trypanothione disulfide  (cytosol)
   Genes: WP_000060540.1

Subsystem: Glutathione metabolism